AGORA2 Staphylococcus aureus M1095: Glutamate metabolism
Organism: Staphylococcus aureus M1095
7 reactions and 10 genes.

- 1-Pyrroline-5-carboxylate + 2 H2O + NAD+ => L-glutamate + H+ + NADH in the cytosol. 1-pyrroline-5-carboxylate dehydrogenase (EC 1.5.1.12), encoded by U5Q_RS17280.
- ATP + L-glutamate + Ammonium => ADP + L-glutamine + H+ + phosphate in the cytosol. Glutamine Synthetase (EC 6.3.1.2), encoded by 1158468.3.1231_18.peg.
- 2 L-glutamate + NADP+ <=> 2-Oxoglutarate + L-glutamine + H+ + NADPH in the cytosol. L-Glutamate:NADP+ oxidoreductase (transaminating) (EC 1.4.1.13), encoded by (U5Q_RS18575 or U5Q_RS18570) and U5Q_RS06065.
- 2-Oxoglutarate + D-alanine <=> D-Glutamate + Pyruvate in the cytosol. D-alanine transaminase (EC 2.6.1.21), encoded by U5Q_RS13230.
- D-Glutamate <=> L-glutamate in the cytosol. glutamate racemase (EC 5.1.1.3), encoded by 1158468.3.1067.peg.
- 2-Oxoglutarate + L-glutamine + H+ + NADH => 2 L-glutamate + NAD+ in the cytosol. glutamate synthase (NADH2) (EC 1.4.1.13), encoded by 1158468.3.356_1.peg or 1158468.3.357_1.peg or 1158468.3.358_2.peg.
- L-Glutamate 5-semialdehyde + H2O + NAD+ => L-glutamate + 2 H+ + NADH in the cytosol. 1-pyrroline-5-carboxylate dehydrogenase (EC 1.5.1.12), encoded by U5Q_RS17280.

Genes: U5Q_RS13230, 1158468.3.1231_18.peg, U5Q_RS18575, U5Q_RS18570, U5Q_RS06065, 1158468.3.1067.peg, 1158468.3.356_1.peg, 1158468.3.357_1.peg, 1158468.3.358_2.peg, U5Q_RS17280